Nicotinate and nicotinamide metabolism in Gardnerella vaginalis
Subsystem of 2702.503 (emmamglass/bacterialvaginosis_interactions), a genome-scale metabolic model of Gardnerella vaginalis. It holds 11 reactions and 10 genes.
The model file names no subsystems; reactions are grouped by the subsystem or pathway that their identifiers have in BiGG, VMH, KEGG or MetaCyc, so a group may be only a fragment of its pathway.
The model names genes by KEGG entries, such as gva:HMPREF0424_1016. These are probably homologs, not this organism's own genes.

1. Atp:Nicotinamide-Nucleotide Adenylyltransferase, Nucleus, EC 2.7.7.1, 2.7.7.18
   Nicotinamide ribonucleotide + ATP ⇌ NAD + PPi  (cytosol)
   Genes: gva:HMPREF0424_1016 or mul:MUL_3692

2. Nicotinamide ribonucleotide phosphohydrolase, EC 3.1.3.5
   H2O + Nicotinamide ribonucleotide ⇌ N-Ribosylnicotinamide + Phosphate  (cytosol)
   Genes: bih:BIP78_1623

3. Rxnbwi-19.X, EC 2.7.1.23
   ATP + NAD ⇌ NADP + ADP + H+  (cytosol)
   Genes: gvg:HMPREF0421_20594

4. Nicotinamide-D-ribonucleotide amidohydrolase, EC 3.5.1.42
   H2O + Nicotinamide ribonucleotide ⇌ NH3 + Nicotinate ribonucleotide  (cytosol)
   Genes: gvg:HMPREF0421_20869

5. Atp:Nicotinamide-Nucleotide Adenylyltransferase, Nucleus, EC 2.7.7.1, 2.7.7.18
   Nicotinate ribonucleotide + ATP → Deamido-NAD + PPi  (cytosol)
   Genes: gva:HMPREF0424_1016 or mul:MUL_3692

6. Nad(+) Synthase (Glutamine-Hydrolysing), EC 6.3.5.1
   H2O + ATP + L-Glutamine + Deamido-NAD → NAD + PPi + AMP + L-Glutamate + 2 H+  (cytosol)
   Genes: gva:HMPREF0424_0887

7. Nicotinate Phosphoribosyltransferase, EC 2.4.2.11
   PPi + Nicotinate ribonucleotide ⇌ Niacin + PRPP  (cytosol)
   Genes: gva:HMPREF0424_0330 or aaxa:NCTC10138_01451

8. Nicotinamidase, EC 3.5.1.19, 3.5.1.4
   Nicotinamide + H2O ⇌ NH3 + Niacin  (cytosol)
   Genes: tep:TepRe1_1603

9. Nicotinate D-ribonucleotide phosphohydrolase, EC 3.1.3.5
   H2O + Nicotinate ribonucleotide → Nicotinate D-ribonucleoside + Phosphate  (cytosol)
   Genes: bih:BIP78_1623

10. Nad(P)(+) Transhydrogenase (B-Specific), EC 1.6.1.1, 1.6.1.2, 1.6.1.3
   NAD + NADPH ⇌ NADH + NADP  (cytosol)
   Genes: lxx:Lxx22580

11. Nicotinamide D-Ribonucleotide Phosphoribohydrolase, EC 3.2.2.14
   H2O + Nicotinamide ribonucleotide ⇌ H+ + Nicotinamide + alpha-D-Ribose 5-phosphate  (cytosol)

Genes: gva:HMPREF0424_1016, mul:MUL_3692, gva:HMPREF0424_0330, aaxa:NCTC10138_01451, bih:BIP78_1623, gvg:HMPREF0421_20594, gvg:HMPREF0421_20869, gva:HMPREF0424_0887, lxx:Lxx22580, tep:TepRe1_1603